Arginine and proline metabolism in Anaerostipes caccae DSM 14662
Subsystem of AGORA 1.03 Anaerostipes caccae DSM 14662, a genome-scale metabolic model of Anaerostipes caccae DSM 14662. It holds 15 reactions and 21 genes.

1. Trans-aconitate methyltransferase (ACONMT), EC 2.1.1.144
   trans-Aconitate + S-Adenosyl-L-methionine => E-3-carboxy-2-pentenedioate 6-methyl ester + S-Adenosyl-L-homocysteine  (cytosol)
   Genes: 411490.6.peg.909

2. acetylornithine transaminase (ACOTA), EC 2.6.1.11
   N(2)-acetyl-L-ornithine + 2-Oxoglutarate <=> 2-acetamido-5-oxopentanoate + L-glutamate(1-)  (cytosol)
   Genes: 411490.6.peg.1263

3. glutamate 5-kinase (GLU5K), EC 2.7.2.11
   ATP + L-glutamate(1-) => ADP + L-Glutamate 5-phosphate  (cytosol)
   Genes: 411490.6.peg.1669

4. Glutamate-5-semialdehyde dehydrogenase, reversible (G5SDr)
   L-Glutamate 5-phosphate + proton + Nicotinamide adenine dinucleotide phosphate - reduced <=> L-Glutamate 5-semialdehyde + Nicotinamide adenine dinucleotide phosphate + hydrogenphosphate  (cytosol)
   Genes: 411490.6.peg.1667

5. ornithine transacetylase (ORNTAC), EC 2.3.1.35
   N(2)-acetyl-L-ornithine + L-glutamate(1-) <=> N-acetyl-L-glutamate(2-) + Ornithine  (cytosol)
   Genes: 411490.6.peg.1261 or 411490.6.peg.3473

6. acetylglutamate kinase (ACGK), EC 2.7.2.8
   N-acetyl-L-glutamate(2-) + ATP => N-acetyl-L-gamma-glutamyl phosphate(3-) + ADP  (cytosol)
   Genes: 411490.6.peg.1262

7. ornithine cyclodeaminase (ORNCD), EC 4.3.1.12
   Ornithine => Ammonium + L-proline  (cytosol)
   Genes: 411490.6.peg.2379

8. L-ProlineNADP+ 5-oxidoreductase (P5CRyr)
   Nicotinamide adenine dinucleotide phosphate + L-proline <=> 1-Pyrroline-5-carboxylate + 2 proton + Nicotinamide adenine dinucleotide phosphate - reduced  (cytosol)
   Genes: 411490.6.peg.384

9. L-ProlineNAD+ 5-Oxidoreductase (PRO1x), EC 1.5.1.2, 1.5.99.8
   Nicotinamide adenine dinucleotide + L-proline => 1-Pyrroline-5-carboxylate + 2 proton + Nicotinamide adenine dinucleotide - reduced  (cytosol)
   Genes: 411490.6.peg.384

10. arginine decarboxylase (ARGDC), EC 4.1.1.19
   L-argininium(1+) + proton => agmatinium(2+) + carbon dioxide  (cytosol)
   Genes: 411490.6.peg.2475

11. Carbamate kinase (CBMK)
   ATP + carbon dioxide + Ammonium => ADP + Carbamoyl phosphate + 2 proton  (cytosol)
   Genes: 411490.6.peg.3475

12. N-acetylornithine carbamoyltransferase (ACOCT)
   N(2)-acetyl-L-ornithine + Carbamoyl phosphate => N-Acetyl-L-citrulline + hydrogenphosphate  (cytosol)
   Genes: 411490.6.peg.322 or 411490.6.peg.3474

13. L-Erythro-4-Hydroxyglutamate:2-Oxoglutarate Aminotransferase (EHGLAT), EC 2.6.1.23
   2-Oxoglutarate + erythro-4-hydroxy-L-glutamate(1-) => 4-hydroxy-2-oxoglutarate(2-) + L-glutamate(1-)  (cytosol)
   Genes: 411490.6.peg.159 or (411490.6.peg.1986 and 411490.6.peg.2682) or 411490.6.peg.2146

14. 2-dehydro-3-deoxy-phosphogluconate aldolase (DDPGA), EC 4.1.3.16, 4.1.3.42
   4-hydroxy-2-oxoglutarate(2-) <=> glyoxylate + pyruvate  (cytosol)
   Genes: 411490.6.peg.2141 or 411490.6.peg.3328

15. methylthioadenosine nucleosidase (MTAN), EC 3.2.2.16, 3.2.2.9
   5-Methylthioadenosine + Water => 5-Methylthio-D-ribose + Adenine  (cytosol)
   Genes: 411490.6.peg.1601 or 411490.6.peg.2638

Genes: 411490.6.peg.1262, 411490.6.peg.322, 411490.6.peg.3474, 411490.6.peg.909, 411490.6.peg.1263, 411490.6.peg.2475, 411490.6.peg.3475, 411490.6.peg.2141, 411490.6.peg.3328, 411490.6.peg.159, 411490.6.peg.1986, 411490.6.peg.2682, 411490.6.peg.2146, 411490.6.peg.1667, 411490.6.peg.1669, 411490.6.peg.1601, 411490.6.peg.2638, 411490.6.peg.2379, 411490.6.peg.1261, 411490.6.peg.3473, 411490.6.peg.384